output_orthofinder_from_sf301 (PaulineGHG/aucomana): genome-scale metabolic model of an organism or community that the file does not name
File output_orthofinder_from_sf301.sbml in the GitHub repository PaulineGHG/aucomana.

The model has 939 reactions, 1235 metabolites and 759 genes. Metabolites by compartment: cytosol 1198, extracellular 37.

Subsystems (reactions, genes):
- Reactions with no subsystem: 292, 260
- tRNA charging: 19, 21
- mixed acid fermentation: 15, 28
- palmitate biosynthesis II (type II fatty acid synthase): 15, 3
- Bifidobacterium shunt: 12, 18
- glycolysis I (from glucose 6-phosphate): 12, 15
- heterolactic fermentation: 12, 14
- glycolysis III (from glucose): 11, 14
- glycolysis II (from fructose 6-phosphate): 11, 14
- gluconeogenesis I: 11, 13
- superpathway of pyrimidine deoxyribonucleotides de novo biosynthesis (E. coli): 11, 10
- Calvin-Benson-Bassham cycle: 10, 12
- formaldehyde assimilation III (dihydroxyacetone cycle): 10, 14
- L-histidine biosynthesis: 10, 7
- Rubisco shunt: 9, 13
- gluconeogenesis III: 9, 11
- reductive TCA cycle I: 9, 17
- streptorubin B biosynthesis: 9, 2
- formaldehyde assimilation II (assimilatory RuMP Cycle): 8, 12
- TCA cycle I (prokaryotic): 8, 14
- TCA cycle III (animals): 8, 16
- glycolysis IV (plant cytosol): 8, 11
- gluconeogenesis II (Methanobacterium thermoautotrophicum): 8, 9
- tRNA processing: 8, 4
- (S)-lactate fermentation to propanoate, acetate and hydrogen: 8, 20
- L-arginine biosynthesis II (acetyl cycle): 8, 9
- L-arginine biosynthesis III (via N-acetyl-L-citrulline): 8, 8
- methylaspartate cycle: 8, 13
- L-lysine biosynthesis I: 8, 10
- pyrimidine deoxyribonucleotides de novo biosynthesis I: 8, 8
- enterobactin biosynthesis: 8, 4
- folate transformations I: 7, 7
- TCA cycle II (plants and fungi): 7, 13
- glycolysis V (Pyrococcus): 7, 8
- superpathway of glucose and xylose degradation: 7, 11
- ethylene biosynthesis V (engineered): 7, 7
- purine nucleobases degradation II (anaerobic): 7, 8
- TCA cycle V (2-oxoglutarate synthase): 7, 12
- glycogen degradation I: 7, 7
- pyrimidine deoxyribonucleotides de novo biosynthesis III: 7, 7
- pyrimidine deoxyribonucleotides de novo biosynthesis II: 7, 7
- N10-formyl-tetrahydrofolate biosynthesis: 7, 7
- folate transformations II: 7, 7
- Entner-Doudoroff pathway I: 6, 8
- glycerol degradation to butanol: 6, 8
- partial TCA cycle (obligate autotrophs): 6, 8
- TCA cycle IV (2-oxoglutarate decarboxylase): 6, 9
- reductive TCA cycle II: 6, 14
- glyoxylate cycle: 6, 7
- TCA cycle VI (Helicobacter): 6, 11
- purine ribonucleosides degradation: 6, 3
- L-lysine biosynthesis II: 6, 8
- L-lysine biosynthesis VI: 6, 8
- UMP biosynthesis II: 6, 14
- UDP-N-acetylmuramoyl-pentapeptide biosynthesis II (lysine-containing): 6, 7
- UDP-N-acetylmuramoyl-pentapeptide biosynthesis I (meso-diaminopimelate containing): 6, 7
- pyridoxal 5'-phosphate biosynthesis I: 6, 6
- starch biosynthesis: 6, 6
- Ac/N-end rule pathway: 6, 1
- mycolate biosynthesis: 6, 3
- 1,3-propanediol biosynthesis (engineered): 5, 6
- pentose phosphate pathway (non-oxidative branch): 5, 8
- L-leucine biosynthesis: 5, 5
- ubiquinol-8 biosynthesis (prokaryotic): 5, 4
- chorismate biosynthesis from 3-dehydroquinate: 5, 6
- TCA cycle VIII (Chlamydia): 5, 11
- formaldehyde assimilation I (serine pathway): 5, 6
- Entner-Doudoroff pathway III (semi-phosphorylative): 5, 6
- 1-butanol autotrophic biosynthesis (engineered): 5, 6
- superpathway of fermentation (Chlamydomonas reinhardtii): 5, 8
- L-isoleucine biosynthesis I (from threonine): 5, 9
- L-isoleucine biosynthesis II: 5, 7
- L-ornithine biosynthesis I: 5, 5
- L-glutamine biosynthesis III: 5, 5
- TCA cycle VII (acetate-producers): 5, 7
- 5-aminoimidazole ribonucleotide biosynthesis I: 5, 5
- L-arginine biosynthesis IV (archaebacteria): 5, 6
- L-lysine biosynthesis III: 5, 7
- UMP biosynthesis I: 5, 6
- UMP biosynthesis III: 5, 6
- type I lipoteichoic acid biosynthesis (S. aureus): 5, 5
- pyrimidine deoxyribonucleotides de novo biosynthesis IV: 5, 7
- pyrimidine deoxyribonucleotides biosynthesis from CTP: 5, 7
- sucrose biosynthesis I (from photosynthesis): 5, 6
- sucrose biosynthesis II: 5, 6
- glycogen degradation II: 5, 6
- tetrapyrrole biosynthesis I (from glutamate): 5, 5
- L-citrulline biosynthesis: 5, 14
- 4-amino-2-methyl-5-diphosphomethylpyrimidine biosynthesis II: 5, 5
- oleate beta-oxidation: 5, 3
- pentose phosphate pathway (non-oxidative branch) II: 4, 5
- phosphopantothenate biosynthesis I: 4, 4
- 3-methylbutanol biosynthesis (engineered): 4, 4
- GDP-mannose biosynthesis: 4, 5
- photosynthetic 3-hydroxybutanoate biosynthesis (engineered): 4, 5
- fatty acid elongation -- saturated: 4, 4
- L-valine biosynthesis: 4, 9
- L-isoleucine biosynthesis III: 4, 7
- purine deoxyribonucleosides degradation I: 4, 2
- adenine and adenosine salvage III: 4, 4
- nucleoside and nucleotide degradation (archaea): 4, 3
- superpathway of 5-aminoimidazole ribonucleotide biosynthesis: 4, 4
- 5-aminoimidazole ribonucleotide biosynthesis II: 4, 4
- anaerobic energy metabolism (invertebrates, cytosol): 4, 8
- D-galactose degradation I (Leloir pathway): 4, 6
- D-galacturonate degradation I: 4, 4
- L-tryptophan biosynthesis: 4, 4
- urea cycle: 4, 5
- L-arginine biosynthesis I (via L-ornithine): 4, 5
- C4 photosynthetic carbon assimilation cycle, NAD-ME type: 4, 4
- C4 photosynthetic carbon assimilation cycle, PEPCK type: 4, 3
- L-methionine biosynthesis II (plants): 4, 5
- pyrimidine deoxyribonucleosides salvage: 4, 3
- UDP-N-acetylmuramoyl-pentapeptide biosynthesis III (meso-diaminopimelate containing): 4, 5
- D-fructuronate degradation: 4, 4
- pyruvate fermentation to propanoate I: 4, 10
- incomplete reductive TCA cycle: 4, 12
- anaerobic energy metabolism (invertebrates, mitochondrial): 4, 8
- ppGpp biosynthesis: 4, 4
- guanosine ribonucleotides de novo biosynthesis: 4, 4
- glycogen biosynthesis I (from ADP-D-Glucose): 4, 5
- UDP-N-acetyl-D-glucosamine biosynthesis II: 4, 4
- glucose and glucose-1-phosphate degradation: 4, 5
- UDP-N-acetyl-D-galactosamine biosynthesis II: 4, 4
- 2-carboxy-1,4-naphthoquinol biosynthesis: 4, 4
- NAD de novo biosynthesis I (from aspartate): 4, 3
- peptidoglycan recycling I: 4, 5
- pyridoxal 5'-phosphate salvage I: 4, 3
- pyridoxal 5'-phosphate salvage II (plants): 4, 3
- guadinomine B biosynthesis: 4, 3
- lipoprotein posttranslational modification: 4, 4
- lipid IVA biosynthesis (P. gingivalis): 4, 2
- lipid A-core biosynthesis (E. coli K-12): 4, 4
- CDP-diacylglycerol biosynthesis II: 3, 3
- galactitol degradation: 3, 5
- PWY1ZNC-1: 3, 4
- pentose phosphate pathway (partial): 3, 4
- ubiquinol-8 biosynthesis (eukaryotic): 3, 3
- L-selenocysteine biosynthesis I (bacteria): 3, 3
- 2-oxoglutarate decarboxylation to succinyl-CoA: 3, 3
- N-acetyl-D-galactosamine degradation: 3, 6
- D-galactosamine and N-acetyl-D-galactosamine degradation: 3, 6
- purine nucleobases degradation I (anaerobic): 3, 3
- acetylene degradation: 3, 3
- pyruvate fermentation to acetate IV: 3, 6
- pyruvate fermentation to acetate II: 3, 3
- ethanolamine utilization: 3, 3
- pyruvate fermentation to isobutanol (engineered): 3, 8
- L-isoleucine biosynthesis IV: 3, 6
- purine deoxyribonucleosides degradation II: 3, 2
- adenine salvage: 3, 4
- adenine and adenosine salvage V: 3, 3
- adenosine ribonucleotides de novo biosynthesis: 3, 3
- adenosine deoxyribonucleotides de novo biosynthesis II: 3, 5
- inosine-5'-phosphate biosynthesis III: 3, 3
- inosine-5'-phosphate biosynthesis I: 3, 3
- L-homoserine biosynthesis: 3, 4
- dipicolinate biosynthesis: 3, 5
- biotin-carboxyl carrier protein assembly: 3, 4
- 3-hydroxypropanoate cycle: 3, 4
- 3-hydroxypropanoate/4-hydroxybutanate cycle: 3, 4
- CDP-diacylglycerol biosynthesis I: 3, 3
- L-phenylalanine biosynthesis I: 3, 3
- L-tyrosine biosynthesis I: 3, 4
- superpathway of adenosylcobalamin salvage from cobinamide I: 3, 2
- L-carnitine degradation I: 3, 3
- UTP and CTP de novo biosynthesis: 3, 3
- pyrimidine deoxyribonucleosides degradation: 3, 3
- pyrimidine ribonucleosides salvage I: 3, 2
- aerobic respiration I (cytochrome c): 3, 19
- pyrimidine deoxyribonucleotide phosphorylation: 3, 3
- guanosine deoxyribonucleotides de novo biosynthesis II: 3, 5
- vanchrobactin biosynthesis: 3, 3
- 2,3-dihydroxybenzoate biosynthesis: 3, 3
- dTMP de novo biosynthesis (mitochondrial): 3, 3
- flavin biosynthesis I (bacteria and plants): 3, 4
- flavin biosynthesis III (fungi): 3, 4
- methylerythritol phosphate pathway I: 3, 2
- methylerythritol phosphate pathway II: 3, 2
- formaldehyde oxidation VII (THF pathway): 3, 2
- superpathway of glyoxylate cycle and fatty acid degradation: 3, 6
- stachyose degradation: 3, 4
- photorespiration: 3, 4
- glycine biosynthesis II: 3, 3
- glycine cleavage: 3, 3
- formaldehyde oxidation I: 3, 3
- sucrose degradation II (sucrose synthase): 3, 4
- L-proline biosynthesis I: 3, 3
- L-Ndelta-acetylornithine biosynthesis: 3, 3
- L-ornithine biosynthesis II: 3, 3
- heme b biosynthesis II (oxygen-independent): 3, 3
- L-methionine biosynthesis I: 3, 3
- UDP-N-acetyl-D-glucosamine biosynthesis I: 3, 3
- NAD salvage pathway I (PNC VI cycle): 3, 2
- aerobic respiration III (alternative oxidase pathway): 3, 18
- PWY-8187: 3, 4
- L-serine biosynthesis I: 3, 3
- glycogen biosynthesis III (from alpha-maltose 1-phosphate): 3, 4
- heme b biosynthesis I (aerobic): 3, 4
- L-rhamnose degradation I: 3, 3
- peptidoglycan maturation (meso-diaminopimelate containing): 3, 4
- pyruvate decarboxylation to acetyl CoA: 3, 2
- lipid IVA biosynthesis: 3, 3
- CDP-diacylglycerol biosynthesis III: 2, 2
- glucose degradation (oxidative): 2, 2
- glycerol-3-phosphate shuttle: 2, 3
- assimilatory sulfate reduction I: 2, 2
- phosphopantothenate biosynthesis III (archaebacteria): 2, 2
- L-selenocysteine biosynthesis II (archaea and eukaryotes): 2, 2
- Entner-Doudoroff pathway II (non-phosphorylative): 2, 3
- 3-dehydroquinate biosynthesis I: 2, 4
- acyl carrier protein metabolism: 2, 2
- 4-hydroxyphenylacetate degradation: 2, 2
- drosopterin and aurodrosopterin biosynthesis: 2, 2
- erythro-tetrahydrobiopterin biosynthesis I: 2, 2
- threo-tetrahydrobiopterin biosynthesis: 2, 2
- gamma-glutamyl cycle: 2, 2
- ADP-L-glycero-beta-D-manno-heptose biosynthesis: 2, 2
- acetate and ATP formation from acetyl-CoA I: 2, 2
- methanogenesis from acetate: 2, 2
- L-lysine fermentation to acetate and butanoate: 2, 2
- gallate degradation III (anaerobic): 2, 2
- PWY66-429: 2, 4
- fatty acid beta-oxidation I: 2, 2
- 4-aminobenzoate biosynthesis: 2, 3
- adenosine nucleotides degradation II: 2, 2
- adenine and adenosine salvage I: 2, 2
- (aminomethyl)phosphonate degradation: 2, 2
- glyphosate degradation III: 2, 2
- sulfate activation for sulfonation: 2, 3
- adenosine deoxyribonucleotides de novo biosynthesis: 2, 4
- L-arginine degradation III (arginine decarboxylase/agmatinase pathway): 2, 3
- putrescine biosynthesis I: 2, 3
- L-threonine degradation II: 2, 2
- L-alanine degradation I: 2, 4
- pyruvate fermentation to ethanol I: 2, 5
- trehalose degradation VI (periplasmic): 2, 3
- spermidine biosynthesis III: 2, 3
- nitric oxide biosynthesis II (mammals): 2, 2
- L-glutamate degradation II: 2, 2
- L-asparagine degradation III (mammalian): 2, 4
- L-aspartate degradation II: 2, 3
- superpathway of L-aspartate and L-asparagine biosynthesis: 2, 4
- platensimycin biosynthesis: 2, 4
- 3-dehydroquinate biosynthesis II (archaea): 2, 4
- grixazone biosynthesis: 2, 4
- spermidine biosynthesis II: 2, 4
- ectoine biosynthesis: 2, 4
- L-methionine biosynthesis IV: 2, 4
- norspermidine biosynthesis: 2, 4
- beta-D-glucuronide and D-glucuronate degradation: 2, 2
- trehalose degradation IV: 2, 2
- glyoxylate assimilation: 2, 3
- L-alanine biosynthesis I: 2, 2
- superoxide radicals degradation: 2, 4
- reactive oxygen species degradation: 2, 4
- CMP phosphorylation: 2, 2
- citrate degradation: 2, 2
- superpathway of adenosylcobalamin salvage from cobinamide II: 2, 2
- adenosylcobinamide-GDP salvage from cobinamide I: 2, 1
- adenosylcobinamide-GDP biosynthesis from cobyrinate a,c-diamide: 2, 2
- CMP-3-deoxy-D-manno-octulosonate biosynthesis: 2, 2
- pyrimidine ribonucleosides degradation: 2, 2
- Fe(II) oxidation: 2, 16
- aerobic respiration II (cytochrome c) (yeast): 2, 6
- 2'-deoxy-alpha-D-ribose 1-phosphate degradation: 2, 2
- purine deoxyribonucleosides salvage: 2, 1
- biotin biosynthesis from 8-amino-7-oxononanoate I: 2, 2
- D-arabinose degradation I: 2, 2
- 3,6-anhydro-alpha-L-galactopyranose degradation: 2, 2
- 4-deoxy-L-threo-hex-4-enopyranuronate degradation: 2, 2
- guanosine deoxyribonucleotides de novo biosynthesis I: 2, 4
- tetrahydrofolate biosynthesis: 2, 2
- hydrogen to dimethyl sulfoxide electron transfer: 2, 9
- formate to dimethyl sulfoxide electron transfer: 2, 11
- flavin biosynthesis II (archaea): 2, 3
- dTDP-D-olivose, dTDP-D-oliose and dTDP-D-mycarose biosynthesis: 2, 2
- dTDP-D-desosamine biosynthesis: 2, 2
- dTDP-D-forosamine biosynthesis: 2, 2
- dTDP-beta-L-4-epi-vancosamine biosynthesis: 2, 2
- dTDP-L-rhamnose biosynthesis: 2, 2
- dTDP-D-beta-fucofuranose biosynthesis: 2, 2
- dTDP-4-O-demethyl-beta-L-noviose biosynthesis: 2, 2
- dTDP-alpha-D-mycaminose biosynthesis: 2, 2
- dTDP-N-acetylthomosamine biosynthesis: 2, 2
- dTDP-D-ravidosamine and dTDP-4-acetyl-D-ravidosamine biosynthesis: 2, 2
- dTDP-6-deoxy-alpha-D-allose biosynthesis: 2, 2
- dTDP-beta-L-digitoxose biosynthesis: 2, 2
- dTDP-L-megosamine biosynthesis: 2, 2
- dTDP-L-daunosamine biosynthesis: 2, 2
- dTDP-3-acetamido-3,6-dideoxy-alpha-D-glucose biosynthesis: 2, 2
- dTDP-3-acetamido-alpha-D-fucose biosynthesis: 2, 2
- dTDP-L-mycarose biosynthesis: 2, 2
- dTDP-N-acetylviosamine biosynthesis: 2, 2
- dTDP-L-olivose biosynthesis: 2, 2
- colibactin biosynthesis: 2, 3
- polyphosphate metabolism: 2, 2
- enterobacterial common antigen biosynthesis: 2, 3
- fucose degradation: 2, 2
- GABA shunt: 2, 3
- D-galactose detoxification: 2, 3
- pectin degradation II: 2, 2
- tetrahydrofolate salvage from 5,10-methenyltetrahydrofolate: 2, 2
- NAD/NADP-NADH/NADPH cytosolic interconversion (yeast): 2, 2
- glucosylglycerol biosynthesis: 2, 3
- UDP-alpha-D-glucose biosynthesis I: 2, 3
- sucrose degradation III (sucrose invertase): 2, 2
- trehalose degradation I (low osmolarity): 2, 2
- trehalose degradation V: 2, 3
- trehalose degradation II (cytosolic): 2, 3
- GDP-glucose biosynthesis: 2, 3
- chitin derivatives degradation: 2, 3
- N-acetylglucosamine degradation I: 2, 3
- L-glutamate biosynthesis I: 2, 10
- glutathione biosynthesis: 2, 2
- glycerol degradation I: 2, 3
- glycerophosphodiester degradation: 2, 4
- glycine betaine degradation I: 2, 4
- methylglyoxal degradation I: 2, 2
- PWY-5386-1: 2, 2
- 6-hydroxymethyl-dihydropterin diphosphate biosynthesis I: 2, 2
- 6-hydroxymethyl-dihydropterin diphosphate biosynthesis IV (Plasmodium): 2, 2
- tetrahydromonapterin biosynthesis: 2, 2
- 6-hydroxymethyl-dihydropterin diphosphate biosynthesis III (Chlamydia): 2, 2
- guanine and guanosine salvage: 2, 3
- 3,8-divinyl-chlorophyllide a biosynthesis II (anaerobic): 2, 2
- S-adenosyl-L-methionine cycle II: 2, 2
- L-methionine biosynthesis III: 2, 2
- S-adenosyl-L-methionine salvage I: 2, 2
- L-threonine biosynthesis: 2, 2
- inosine 5'-phosphate degradation: 2, 2
- Entner-Doudoroff shunt: 2, 2
- UDP-N-acetyl-D-galactosamine biosynthesis III: 2, 2
- N-end rule pathway I (prokaryotic): 2, 1
- L-ascorbate degradation II (bacterial, aerobic): 2, 2
- L-ascorbate degradation I (bacterial, anaerobic): 2, 2
- L-lyxose degradation: 2, 2
- fatty acid biosynthesis initiation I: 2, 3
- crotonyl-CoA/ethylmalonyl-CoA/hydroxybutyryl-CoA cycle (engineered): 2, 2
- beta-1,4-D-mannosyl-N-acetyl-D-glucosamine degradation: 2, 2
- beta-(1,4)-mannan degradation: 2, 2
- 1,5-anhydrofructose degradation: 2, 2
- formate assimilation into 5,10-methylenetetrahydrofolate: 2, 1
- reductive acetyl coenzyme A pathway I (homoacetogenic bacteria): 2, 1
- NAD salvage pathway V (PNC V cycle): 2, 2
- NAD salvage pathway II (PNC IV cycle): 2, 1
- pyridine nucleotide cycling (plants): 2, 2
- NAD biosynthesis from 2-amino-3-carboxymuconate semialdehyde: 2, 2
- NADH to cytochrome bd oxidase electron transfer I: 2, 17
- NAD(P)/NADPH interconversion: 2, 15
- nitrate reduction X (dissimilatory, periplasmic): 2, 8
- L-citrulline degradation: 2, 4
- L-proline biosynthesis III: 2, 2
- L-arginine degradation VI (arginase 2 pathway): 2, 2
- sucrose degradation IV (sucrose phosphorylase): 2, 3
- chitin biosynthesis: 2, 3
- L-cysteine biosynthesis IX (Trichomonas vaginalis): 2, 2
- cardiolipin biosynthesis II: 2, 2
- phosphatidylglycerol biosynthesis II (non-plastidic): 2, 2
- phosphatidylglycerol biosynthesis I (plastidic): 2, 2
- cardiolipin biosynthesis III: 2, 2
- cardiolipin biosynthesis I: 2, 2
- phosphatidylethanolamine biosynthesis I: 2, 2
- starch degradation V: 2, 3
- tetrapyrrole biosynthesis II (from glycine): 2, 2
- L-threonine degradation I: 2, 3
- (S)-propane-1,2-diol degradation: 2, 2
- heme b biosynthesis V (aerobic): 2, 2
- 3,8-divinyl-chlorophyllide a biosynthesis III (aerobic, light independent): 2, 3
- 3,8-divinyl-chlorophyllide a biosynthesis I (aerobic, light-dependent): 2, 3
- thiamine salvage IV (yeast): 2, 3
- thiamine formation from pyrithiamine and oxythiamine (yeast): 2, 3
- pyruvate fermentation to acetate V: 2, 4
- nicotine biosynthesis: 2, 2
- superpathway of nicotine biosynthesis: 2, 2
- L-sorbose degradation: 2, 3
- hydrogen to fumarate electron transfer: 2, 8
- glycerol-3-phosphate to fumarate electron transfer: 2, 6
- L-arabinose degradation I: 2, 2
- canavanine biosynthesis: 2, 2
- 8-amino-7-oxononanoate biosynthesis I: 2, 2
- pyruvate to cytochrome bd oxidase electron transfer: 2, 5
- colanic acid (Escherichia coli K12) biosynthesis: 2, 2
- seleno-amino acid biosynthesis (plants): 2, 2
- diacylglycerol and triacylglycerol biosynthesis: 2, 2
- stearate biosynthesis II (bacteria and plants): 2, 2
- dissimilatory sulfate reduction I (to hydrogen sufide)): 2, 3
- L-cysteine biosynthesis VII (from S-sulfo-L-cysteine): 2, 2
- bryostatin biosynthesis: 2, 1
- pederin biosynthesis: 2, 1
- lipid IVA biosynthesis (P. putida): 2, 2
- siroheme biosynthesis: 2, 2
- cob(II)yrinate a,c-diamide biosynthesis II (late cobalt incorporation): 2, 2
- factor 430 biosynthesis: 2, 2
- cob(II)yrinate a,c-diamide biosynthesis I (early cobalt insertion): 2, 2
- octanoyl-[acyl-carrier protein] biosynthesis (mitochondria, yeast): 2, 1
- succinate to cytochrome bd oxidase electron transfer: 2, 7
- lipid IVA biosynthesis (2,3-diamino-2,3-dideoxy-D-glucopyranose-containing): 2, 2
- indole-3-acetate biosynthesis II: 2, 8
- assimilatory sulfate reduction III: 2, 3
- lactose and galactose degradation I: 2, 4
- thiamine salvage II: 2, 3
- phosphatidate biosynthesis (yeast): 1, 1
- aerobactin biosynthesis: 1, 1
- photosynthesis light reactions: 1, 1
- NADPH to cytochrome c oxidase via plastocyanin: 1, 1
- tetrahydropteridine recycling: 1, 1
- fructose degradation: 1, 1
- 2-amino-3-carboxymuconate semialdehyde degradation to glutaryl-CoA: 1, 2
- L-lysine degradation II (L-pipecolate pathway): 1, 2
- L-lysine degradation XI (mammalian): 1, 2
- cyclopropane fatty acid (CFA) biosynthesis: 1, 1
- peptidoglycan biosynthesis III (mycobacteria): 1, 1
- quinate degradation I: 1, 1
- quinate degradation II: 1, 1
- gallate biosynthesis: 1, 1
- cellulose and hemicellulose degradation (cellulolosome): 1, 1
- (1,4)-beta-D-xylan degradation: 1, 1
- 5-oxo-L-proline metabolism: 1, 1
- 8-amino-7-oxononanoate biosynthesis III: 1, 1
- glycine degradation (Stickland reaction): 1, 1
- pyruvate fermentation to (R)-acetoin I: 1, 6
- pyruvate fermentation to (R)-acetoin II: 1, 6
- pyruvate fermentation to (S)-acetoin: 1, 6
- jadomycin biosynthesis: 1, 3
- fatty acid biosynthesis initiation (type I): 1, 3
- N-acetylneuraminate and N-acetylmannosamine degradation II: 1, 2
- N-acetylneuraminate and N-acetylmannosamine degradation I: 1, 2
- fatty acid beta-oxidation VI (peroxisome): 1, 1
- fatty acid beta-oxidation (peroxisome, yeast): 1, 1
- fatty acid beta-oxidation II (peroxisome): 1, 1
- 4-aminobenzoate biosynthesis II: 1, 1
- adenine and adenosine salvage II: 1, 1
- menaquinol-8 biosynthesis: 1, 1
- inosine-5'-phosphate biosynthesis II: 1, 1
- PWY-8072: 1, 3
- ansatrienin biosynthesis: 1, 3
- pyruvate fermentation to ethanol II: 1, 1
- pyruvate fermentation to ethanol III: 1, 1
- acetaldehyde biosynthesis I: 1, 1
- ethanol degradation I: 1, 1
- ethanol degradation II: 1, 1
- melibiose degradation: 1, 1
- adenosine nucleotides degradation III: 1, 1
- acridone alkaloid biosynthesis: 1, 1
- 4-hydroxy-2(1H)-quinolone biosynthesis: 1, 1
- arginine dependent acid resistance: 1, 2
- putrescine biosynthesis II: 1, 2
- L-arginine degradation IV (arginine decarboxylase/agmatine deiminase pathway): 1, 2
- L-asparagine biosynthesis II: 1, 2
- L-asparagine biosynthesis I: 1, 1
- L-aspartate degradation I: 1, 1
- L-aspartate biosynthesis: 1, 1
- L-asparagine degradation I: 1, 3
- beta-alanine biosynthesis III: 1, 1
- ATP biosynthesis: 1, 11
- maltose degradation: 1, 1
- kojibiose degradation: 1, 1
- trehalose degradation III: 1, 1
- L-isoleucine biosynthesis V: 1, 1
- PWY-8184: 1, 1
- anteiso-branched-chain fatty acid biosynthesis: 1, 1
- L-isoleucine degradation II: 1, 1
- L-isoleucine degradation I: 1, 1
- L-leucine degradation III: 1, 1
- L-leucine degradation IV (Stickland reaction): 1, 1
- odd iso-branched-chain fatty acid biosynthesis: 1, 1
- L-leucine degradation I: 1, 1
- L-leucine degradation V (oxidative Stickland reaction): 1, 1
- even iso-branched-chain fatty acid biosynthesis: 1, 1
- L-valine degradation II: 1, 1
- L-valine degradation I: 1, 1
- L-valine degradation III (oxidative Stickland reaction): 1, 1
- D-carnitine degradation II: 1, 1
- methanol oxidation to formaldehyde IV: 1, 1
- salinosporamide A biosynthesis: 1, 2
- bacilysin biosynthesis: 1, 2
- L-tyrosine biosynthesis II: 1, 2
- L-phenylalanine biosynthesis II: 1, 2
- L-tyrosine biosynthesis III: 1, 2
- citrate lyase activation: 1, 1
- adenosylcobalamin salvage from cobalamin: 1, 1
- cobalamin salvage (eukaryotic): 1, 1
- adenosylcobalamin biosynthesis from adenosylcobinamide-GDP II: 1, 1
- adenosylcobalamin biosynthesis from adenosylcobinamide-GDP I: 1, 1
- adenosylcobinamideGDP salvage from cobinamide II: 1, 1
- UTP and CTP dephosphorylation I: 1, 1
- UTP and CTP dephosphorylation II: 1, 1
- pyrimidine ribonucleosides salvage II: 1, 1
- arsenite to oxygen electron transfer (via azurin): 1, 3
- arsenite oxidation I (respiratory): 1, 3
- D-arabinose degradation II: 1, 1
- D-galactonate degradation: 1, 1
- L-glucose degradation: 1, 1
- alginate degradation: 1, 1
- 2-deoxy-D-ribose degradation I: 1, 1
- biotin biosynthesis from 8-amino-7-oxononanoate II: 1, 1
- anguibactin biosynthesis: 1, 2
- vibriobactin biosynthesis: 1, 2
- acinetobactin biosynthesis: 1, 2
- bacillibactin biosynthesis: 1, 2
- phosphatidate metabolism, as a signaling molecule: 1, 1
- NADH to dimethyl sulfoxide electron transfer: 1, 5
- L-alanine degradation II (to D-lactate): 1, 1
- PWY-8274: 1, 1
- PWY-8188: 1, 1
- vancomycin resistance I: 1, 1
- demethylmenaquinol-8 biosynthesis I: 1, 1
- pyrimidine deoxyribonucleotides dephosphorylation: 1, 1
- thiazole component of thiamine diphosphate biosynthesis II: 1, 1
- thiazole component of thiamine diphosphate biosynthesis I: 1, 1
- shinorine biosynthesis: 1, 3
- formate to nitrite electron transfer: 1, 6
- formate to trimethylamine N-oxide electron transfer: 1, 6
- nitrate reduction III (dissimilatory): 1, 6
- stellatic acid biosynthesis: 1, 1
- methyl phomopsenoate biosynthesis: 1, 1
- trans, trans-farnesyl diphosphate biosynthesis: 1, 1
- bisabolene biosynthesis (engineered): 1, 1
- all-trans-farnesol biosynthesis: 1, 1
- lactate biosynthesis (archaea): 1, 1
- nicotine degradation I (pyridine pathway): 1, 1
- 4-aminobutanoate degradation I: 1, 1
- 4-aminobutanoate degradation II: 1, 1
- 4-aminobutanoate degradation V: 1, 1
- 4-aminobutanoate degradation III: 1, 1
- GDP-N-formyl-alpha-D-perosamine biosynthesis: 1, 1
- GDP-D-perosamine biosynthesis: 1, 1
- PWY-8225: 1, 1
- GDP-6-deoxy-D-talose biosynthesis: 1, 1
- GDP-D-rhamnose biosynthesis: 1, 1
- GDP-L-fucose biosynthesis I (from GDP-D-mannose): 1, 1
- GDP-mycosamine biosynthesis: 1, 1
- GDP-L-colitose biosynthesis: 1, 1
- pentose phosphate pathway (oxidative branch) I: 1, 1
- superpathway of glycolysis and the Entner-Doudoroff pathway: 1, 1
- D-glucarate degradation II: 1, 2
- D-glucarate degradation I: 1, 2
- D-gluconate degradation: 1, 1
- L-idonate degradation: 1, 1
- sorbitol biosynthesis II: 1, 1
- chitin degradation I (archaea): 1, 1
- L-glutamine degradation II: 1, 2
- L-asparagine biosynthesis III (tRNA-dependent): 1, 9
- L-glutamine degradation I: 1, 9
- glutaminyl-tRNAgln biosynthesis via transamidation: 1, 9
- L-glutamine biosynthesis I: 1, 1
- ammonia assimilation cycle I: 1, 1
- ammonia assimilation cycle II: 1, 1
- glutathione-peroxide redox reactions: 1, 1
- homoglutathione biosynthesis: 1, 1
- ergothioneine biosynthesis I (bacteria): 1, 1
- L-glutamate degradation IX (via 4-aminobutanoate): 1, 2
- L-glutamate biosynthesis III: 1, 3
- glycolate and glyoxylate degradation I: 1, 1
- glycine biosynthesis I: 1, 1
- folate polyglutamylation: 1, 1
- glycine betaine degradation II (mammalian): 1, 1
- glutathionylspermidine biosynthesis: 1, 1
- preQ0 biosynthesis: 1, 1
- toxoflavin biosynthesis: 1, 1
- L-arginine degradation X (arginine monooxygenase pathway): 1, 7
- guanine and guanosine salvage III: 1, 1
- guanine and guanosine salvage II: 1, 2
- 6-hydroxymethyl-dihydropterin diphosphate biosynthesis II (Methanocaldococcus): 1, 1
- 6-hydroxymethyl-dihydropterin diphosphate biosynthesis V (Pyrococcus): 1, 1
- heme a biosynthesis: 1, 1
- acyl carrier protein activation: 1, 1
- L-methionine salvage from L-homocysteine: 1, 1
- adenosine nucleotides degradation I: 1, 1
- salicylate biosynthesis I: 1, 1
- CMP-8-amino-3,8-dideoxy-D-manno-octulosonate biosynthesis: 1, 1
- Kdo transfer to lipid IVA II: 1, 1
- Kdo transfer to lipid IVA I: 1, 1
- D-glucosaminate degradation: 1, 1
- 2-deoxy-D-glucose 6-phosphate degradation: 1, 1
- CMP-legionaminate biosynthesis I: 1, 1
- L-lactaldehyde degradation (anaerobic): 1, 1
- hydrogen sulfide biosynthesis II (mammalian): 1, 1
- PWY0-1601: 1, 1
- L-lysine degradation I: 1, 1
- desferrioxamine E biosynthesis: 1, 1
- bisucaberin biosynthesis: 1, 1
- L-lysine degradation X: 1, 1
- desferrioxamine B biosynthesis: 1, 1
- aminopropylcadaverine biosynthesis: 1, 1
- lupanine biosynthesis: 1, 1
- mupirocin biosynthesis: 1, 1
- fatty acid biosynthesis (plant mitochondria): 1, 1
- D-xylose degradation IV: 1, 1
- glycolate and glyoxylate degradation II: 1, 1
- L-arabinose degradation IV: 1, 1
- chitin degradation to ethanol: 1, 1
- mannitol cycle: 1, 1
- mannitol degradation I: 1, 1
- D-mannose degradation I: 1, 1
- mannitol degradation II: 1, 1
- PWY3O-1743: 1, 1
- mannitol biosynthesis: 1, 1
- L-histidine degradation III: 1, 1
- conversion of succinate to propanoate: 1, 1
- propanoyl CoA degradation I: 1, 1
- catechol degradation to beta-ketoadipate: 1, 1
- myo-inositol biosynthesis: 1, 1
- peptidoglycan biosynthesis I (meso-diaminopimelate containing): 1, 1
- NADH to cytochrome bo oxidase electron transfer I: 1, 13
- nitrate reduction IV (dissimilatory): 1, 4
- nitrate reduction II (assimilatory): 1, 3
- L-cysteine biosynthesis VI (reverse transsulfuration): 1, 1
- homocysteine and cysteine interconversion: 1, 1
- L-ornithine degradation II (Stickland reaction): 1, 2
- L-arginine degradation I (arginase pathway): 1, 1
- chloramphenicol biosynthesis: 1, 2
- coenzyme A biosynthesis II (eukaryotic): 1, 1
- coenzyme A biosynthesis I (prokaryotic): 1, 1
- phosphopantothenate biosynthesis II: 1, 1
- superpathway of coenzyme A biosynthesis III (mammals): 1, 1
- Methanobacterium thermoautotrophicum biosynthetic metabolism: 1, 1
- CO2 fixation into oxaloacetate (anaplerotic): 1, 1
- C4 photosynthetic carbon assimilation cycle, NADP-ME type: 1, 1
- D-sorbitol biosynthesis I: 1, 1
- sucrose biosynthesis III: 1, 1
- sulfoacetaldehyde degradation I: 1, 1
- sulfolactate degradation II: 1, 1
- superpathway of phospholipid biosynthesis II (plants): 1, 1
- streptomycin biosynthesis: 1, 2
- CDP-6-deoxy-D-gulose biosynthesis: 1, 2
- starch degradation III: 1, 2
- phospholipases: 1, 1
- phosphatidylcholine acyl editing: 1, 1
- L-phenylalanine biosynthesis III (cytosolic, plants): 1, 1
- 3-dimethylallyl-4-hydroxybenzoate biosynthesis: 1, 1
- PRPP biosynthesis: 1, 1
- 4-amino-2-methyl-5-diphosphomethylpyrimidine biosynthesis: 1, 1
- hydroxymethylpyrimidine salvage: 1, 1
- superpathway of glycolysis, pyruvate dehydrogenase, TCA, and glyoxylate bypass: 1, 1
- reductive monocarboxylic acid cycle: 1, 4
- 2,5-xylenol and 3,5-xylenol degradation: 1, 1
- pentose phosphate pathway (oxidative branch) II: 1, 1
- acrylonitrile degradation I: 1, 7
- NADH to fumarate electron transfer: 1, 4
- ribose phosphorylation: 1, 1
- L-phenylalanine degradation IV (mammalian, via side chain): 1, 1
- L-phenylalanine degradation III: 1, 1
- L-phenylalanine degradation II (anaerobic): 1, 1
- L-phenylalanine degradation VI (Stickland reaction): 1, 1
- phytate degradation II: 1, 1
- benzoate biosynthesis I (CoA-dependent, beta-oxidative): 1, 1
- salicortin biosynthesis: 1, 1
- 8-oxo-(d)GTP detoxification I: 1, 1
- 8-amino-7-oxononanoate biosynthesis IV: 1, 1
- 8-amino-7-oxononanoate biosynthesis II: 1, 1
- pyruvate to cytochrome bo oxidase electron transfer: 1, 1
- (R)-cysteate degradation: 1, 1
- coenzyme M biosynthesis II: 1, 1
- sulfolactate degradation III: 1, 1
- acetan biosynthesis: 1, 1
- xanthan biosynthesis: 1, 1
- D-galactose degradation IV: 1, 1
- hydrogen production V: 1, 4
- starch degradation II: 1, 1
- selenate reduction: 1, 2
- 4-hydroxyacetophenone degradation: 1, 1
- heptadecane biosynthesis: 1, 1
- L-phenylalanine degradation V: 1, 1
- phospholipid remodeling (phosphatidylethanolamine, yeast): 1, 2
- allantoin degradation IV (anaerobic): 1, 2
- hypoglycin biosynthesis: 1, 2
- L-serine degradation: 1, 3
- L-cysteine degradation II: 1, 1
- Rapoport-Luebering glycolytic shunt: 1, 1
- D-serine degradation: 1, 1
- tetrahydromethanopterin biosynthesis: 1, 1
- glycerol-3-phosphate to hydrogen peroxide electron transport: 1, 2
- nitrate reduction IX (dissimilatory): 1, 2
- D-arginine degradation: 1, 1
- 5-hexynoate biosynthesis: 1, 1
- L-cysteine biosynthesis II (tRNA-dependent): 1, 1
- zwittermicin A biosynthesis: 1, 1
- triclosan resistance: 1, 1
- echinomycin and triostin A biosynthesis: 1, 1
- sulfur oxidation IV (intracellular sulfur): 1, 1
- superpathway of tetrathionate reduction (Salmonella typhimurium): 1, 1
- superpathway of thiosulfate metabolism (Desulfovibrio sulfodismutans): 1, 1
- Arg/N-end rule pathway (eukaryotic): 1, 1
- benzimidazolyl adenosylcobamide biosynthesis from adenosylcobinamide-GDP: 1, 1
- 5-methylbenzimidazolyl adenosylcobamide biosynthesis from adenosylcobinamide-GDP: 1, 1
- adeninyl adenosylcobamide biosynthesis from adenosylcobinamide-GDP: 1, 1
- 2-methyladeninyl adenosylcobamide biosynthesis from adenosylcobinamide-GDP: 1, 1
- petrobactin biosynthesis: 1, 1
- ophthalmate biosynthesis: 1, 1
- anandamide biosynthesis I: 1, 2
- pectin degradation I: 1, 1
- 9-decynoate biosynthesis: 1, 1
- cytochrome c biogenesis (system I type): 1, 1
- Kdo transfer to lipid IVA (P. gingivalis): 1, 1
- sterculate biosynthesis: 1, 1
- glycogen biosynthesis II (from UDP-D-Glucose): 1, 1
- 2-oxoisovalerate decarboxylation to isobutanoyl-CoA: 1, 1
- molybdopterin biosynthesis: 1, 1
- diethylphosphate degradation: 1, 2
- L-arabinose degradation II: 1, 1
- isopropylamine degradation: 1, 4
- peptidoglycan biosynthesis IV (Enterococcus faecium): 1, 1
- peptidoglycan biosynthesis II (staphylococci): 1, 1
- octaprenyl diphosphate biosynthesis: 1, 1
- sphingosine and sphingosine-1-phosphate metabolism: 1, 1
- ceramide and sphingolipid recycling and degradation (yeast): 1, 1
- stearate biosynthesis I (animals and fungi): 1, 1
- linoleate biosynthesis II (animals): 1, 1
- oleate biosynthesis I (plants): 1, 1
- arsenate detoxification I: 1, 1
- arsenate detoxification III: 1, 1
- arsenic detoxification (yeast): 1, 1
- arsenic detoxification (plants): 1, 1
- queuosine biosynthesis: 1, 1
- queuosine biosynthesis III (queuosine salvage): 1, 1
- DIBOA-glucoside biosynthesis: 1, 2
- guanylyl molybdenum cofactor biosynthesis: 1, 2
- taurine degradation IV: 1, 1
- methanol oxidation to carbon dioxide: 1, 4
- hydrogen oxidation I (aerobic): 1, 1
- GDP-D-glycero-alpha-D-manno-heptose biosynthesis: 1, 1
- candicidin biosynthesis: 1, 2
- guanosine nucleotides degradation III: 1, 1
- hydrogen to trimethylamine N-oxide electron transfer: 1, 4
- glycerol-3-phosphate to cytochrome bo oxidase electron transfer: 1, 4
- NADH to cytochrome bd oxidase electron transfer II: 1, 4
- oleate beta-oxidation (thioesterase-dependent, yeast): 1, 1
- cis-zeatin biosynthesis: 1, 1
- L-ascorbate biosynthesis VI (engineered pathway): 1, 1
- nitrate reduction V (assimilatory): 1, 2
- alkylnitronates degradation: 1, 2
- chitobiose degradation: 1, 1
- glutathione-glutaredoxin redox reactions: 1, 3
- succinate to plastoquinol oxidase: 1, 1
- succinate to chytochrome c oxidase via cytochrome c6: 1, 1
- succinate to cytochrome c oxidase via plastocyanin: 1, 1
- biotin biosynthesis from 8-amino-7-oxononanoate III: 1, 1
- phytol degradation: 1, 1
- indole-3-acetate biosynthesis III (bacteria): 1, 7
- indole-3-acetate biosynthesis IV (bacteria): 1, 7
- L-methionine degradation I (to L-homocysteine): 1, 1
- 2'-deoxymugineic acid phytosiderophore biosynthesis: 1, 1
- ethylene biosynthesis I (plants): 1, 1
- S-adenosyl-L-methionine biosynthesis: 1, 1
- spermidine biosynthesis I: 1, 1
- spermine biosynthesis: 1, 1
- N-3-oxalyl-L-2,3-diaminopropanoate biosynthesis: 1, 1
- D-cycloserine biosynthesis: 1, 1
- L-cysteine biosynthesis I: 1, 1
- D-sorbitol degradation II: 1, 2
- pyruvate fermentation to acetate VI: 1, 3
- succinate to cytochrome bo oxidase electron transfer: 1, 3
- assimilatory sulfate reduction II: 1, 2
- sulfite oxidation III: 1, 2
- ethylene biosynthesis III (microbes): 1, 3
- thiamine salvage I: 1, 1
- thiamine diphosphate biosynthesis I (E. coli): 1, 1
- thiamine diphosphate biosynthesis II (Bacillus): 1, 1
- acyl-CoA hydrolysis: 1, 1
- thioredoxin pathway: 1, 1
- L-threonine degradation V: 1, 2
- aminopropanol phosphate biosynthesis II: 1, 1
- L-threonine degradation III (to methylglyoxal): 1, 1
- NAD phosphorylation and dephosphorylation: 1, 2
- NAD phosphorylation and transhydrogenation: 1, 2
- trehalose biosynthesis I: 1, 1
- trehalose biosynthesis II: 1, 1
- trehalose biosynthesis III: 1, 1
- sucrose degradation V (sucrose alpha-glucosidase): 1, 1
- L-tryptophan degradation XIII (Stickland reaction): 1, 1
- indole-3-acetate biosynthesis VI (bacteria): 1, 1
- L-tryptophan degradation IV (via indole-3-lactate): 1, 1
- L-tryptophan degradation VIII (to tryptophol): 1, 1
- L-tyrosine degradation V (Stickland reaction): 1, 2
- L-tyrosine degradation III: 1, 2
- rosmarinic acid biosynthesis I: 1, 2
- (S)-reticuline biosynthesis I: 1, 2
- L-tyrosine degradation I: 1, 2
- 4-hydroxyphenylpyruvate biosynthesis: 1, 2
- L-tyrosine degradation IV (to 4-methylphenol): 1, 2
- L-tyrosine degradation II: 1, 2
- atromentin biosynthesis: 1, 2
- 4-hydroxybenzoate biosynthesis I (eukaryotes): 1, 2
- colanic acid building blocks biosynthesis: 1, 1
- superpathway of UDP-glucose-derived O-antigen building blocks biosynthesis: 1, 1
- UDP-alpha-D-galactose biosynthesis: 1, 1
- mycolyl-arabinogalactan-peptidoglycan complex biosynthesis: 1, 1
- UDP-N-acetyl-alpha-D-mannosaminouronate biosynthesis: 1, 1
- pyrimidine nucleobases salvage I: 1, 1
- heme b biosynthesis IV (Gram-positive bacteria): 1, 1
- xanthine and xanthosine salvage: 1, 1
- xylitol degradation: 1, 1
- D-arabitol degradation: 1, 1
- D-xylose degradation I: 1, 1